muropeptide degradation in Escherichia albertii
Subsystem of Escherichia_albertii_Metacyc (JunGeng/Microbiota-D3), a genome-scale metabolic model of Escherichia albertii. It holds 4 reactions and 6 genes.

- L-alanyl-gamma-D-glutamyl-meso-2,6-diaminopimeloyl-D-alanine + H2O => D-alanine + L-alanyl-gamma-D-glutamyl-meso-diaminopimelate in the system. peptidoglycan LD-carboxypeptidase;muramoyltetrapeptide carboxypeptidase;L,D-carboxypeptidase (EC 3.4.17.13), encoded by ldcA or mepS or PS053_RS03580.
- L-alanyl-gamma-D-glutamyl-meso-diaminopimelate + H2O => L-alanyl-D-glutamate + meso-diaminopimelate in the system. murein tripeptide amidase, encoded by WP_000219129.1.
- L-alanyl-D-glutamate <=> L-alanyl-L-glutamate in the system. L-Ala-D/L-Glu epimerase (EC 5.1.1.20), encoded by WP_001261207.1.
- L-alanyl-L-glutamate + H2O => L-glutamate + L-alanine in the system. alanylglutamate dipeptidase (EC 3.4.13.18), encoded by pepD.